De Novo Triacylglycerol Biosynthesis TG(18:1(9Z)/14:0/22:4(7Z,10Z,13Z,16Z)) (SMP0022143, PW023018)

Organism: Homo sapiens
Category: Metabolic

Description
A triglyceride (TG, triacylglycerol, TAG, or triacylglyceride) is an ester derived from glycerol and three fatty acids. Triglycerides are the main constituents of body fat in humans and other animals, as well as vegetable fat. They are also present in the blood to enable the bidirectional transference of adipose fat and blood glucose from the liver, and are a major component of human skin oils. (Wikipedia) De novo biosynthesis of triglycerides is also known as the phosphatidic acid pathway, and it is mainly associated with the liver and adipose tissue. All membrane-localized enzymes are coloured dark green in the image. First, dihydroxyacetone phosphate (or glycerone phosphate) from glycolysis is used by the cytosolic enzyme glycerol-3-phosphate dehydrogenase [NAD(+)] to synthesize sn-glycerol 3-phosphate. Second, the mitochondrial outer membrane enzyme glycerol-3-phosphate acyltransferase esterifies an acyl-group to the sn-1 position of sn-glycerol 3-phosphate to form 1-acyl-sn-glycerol 3-phosphate (lysophosphatidic acid or LPA). The next three steps are localized to the endoplasmic reticulum membrane. The enzyme 1-acyl-sn-glycerol-3-phosphate acyltransferase converts LPA into phosphatidic acid (1,2-diacyl-sn-glycerol 3-phosphate) by esterifying an acyl-group to the sn-2 position of the glycerol backbone. Next, magnesium-dependent phosphatidate phosphatase catalyzes the conversion of phosphatidic acid into diacylglycerol. Last, the enzyme diacylglycerol O-acyltransferase synthesizes triacylglycerol from diacylglycerol and a fatty acyl-CoA.

Reactions and transport
1. NADH + Dihydroxyacetone phosphate + Hydrogen Ion => NAD + Glycerol 3-phosphate; catalyst: Glycerol-3-phosphate dehydrogenase [NAD(+)], cytoplasmic (GPD1)
2. Oleoyl-CoA + Glycerol 3-phosphate => Coenzyme A + LPA(18:1(9Z)/0:0); catalyst: Glycerol-3-phosphate acyltransferase 1, mitochondrial (GPAM)
3. LPA(18:1(9Z)/0:0) + Tetradecanoyl-CoA => Coenzyme A + PA(18:1(9Z)/14:0); catalyst: 1-acyl-sn-glycerol-3-phosphate acyltransferase alpha (AGPAT1)
4. Water + PA(18:1(9Z)/14:0) => DG(18:1(9Z)/14:0/0:0) + Phosphate; catalyst: Phosphatidate phosphatase LPIN1 (LPIN1)
5. DG(18:1(9Z)/14:0/0:0) + Adrenoyl-CoA => Coenzyme A + TG(18:1(9Z)/14:0/22:4(7Z,10Z,13Z,16Z)); catalyst: Diacylglycerol O-acyltransferase 1 (DGAT1)

Linked pathways
Glycolysis via Dihydroxyacetone phosphate

Proteins
Glycerol-3-phosphate acyltransferase 1, mitochondrial (GPAM, Q9HCL2); Glycerol-3-phosphate dehydrogenase [NAD(+)], cytoplasmic (GPD1, P21695); 1-acyl-sn-glycerol-3-phosphate acyltransferase alpha (AGPAT1, Q99943); Diacylglycerol O-acyltransferase 1 (DGAT1, O75907); Phosphatidate phosphatase LPIN1 (LPIN1, Q14693)

Metabolites
Adrenoyl-CoA; Coenzyme A; DG(18:1(9Z)/14:0/0:0); Dihydroxyacetone phosphate; Glycerol 3-phosphate; Hydrogen Ion; LPA(18:1(9Z)/0:0); NAD; NADH; Oleoyl-CoA; PA(18:1(9Z)/14:0); Phosphate; TG(18:1(9Z)/14:0/22:4(7Z,10Z,13Z,16Z)); Tetradecanoyl-CoA; Water

References
PMID 18238778, PMID 21873652, PMID 16214399, PMID 8944226, PMID 24549054, PMID 7772607, PMID 14702039, PMID 17974005